Organism: Mus musculus
Category: Metabolic

Steps:
1. NADH + Dihydroxyacetone phosphate + Hydrogen Ion => NAD + Glycerol 3-phosphate; catalyst: Glycerol-3-phosphate dehydrogenase [NAD(+)], cytoplasmic (Gpd1)
2. Isoheneicosanoyl-CoA + Glycerol 3-phosphate => Coenzyme A + LPA(i-21:0/0:0); catalyst: Glycerol-3-phosphate acyltransferase 1, mitochondrial (Gpam)
3. Transport: LPA(i-21:0/0:0) [Mitochondrial Outer Membrane] => LPA(i-21:0/0:0) [Endoplasmic Reticulum Membrane]
4. Stearoyl-CoA + LPA(i-21:0/0:0) => Coenzyme A + PA(i-21:0/18:0); catalyst: 1-acyl-sn-glycerol-3-phosphate acyltransferase beta (Agpat2)
5. Water + PA(i-21:0/18:0) => DG(i-21:0/18:0/0:0) + Phosphate; catalyst: Phosphatidate phosphatase LPIN1 (Lpin1)
6. Anteisoheptadecanoyl-CoA + DG(i-21:0/18:0/0:0) => Coenzyme A + TG(i-21:0/18:0/a-17:0); catalyst: Diacylglycerol O-acyltransferase 1 (Dgat1)

Linked pathways:
Glycolysis via Dihydroxyacetone phosphate

Proteins:
Diacylglycerol O-acyltransferase 1 (Dgat1, Q9Z2A7); Glycerol-3-phosphate acyltransferase 1, mitochondrial (Gpam, Q61586); Phosphatidate phosphatase LPIN1 (Lpin1, Q91ZP3); 1-acyl-sn-glycerol-3-phosphate acyltransferase beta (Agpat2, Q8K3K7); Glycerol-3-phosphate dehydrogenase [NAD(+)], cytoplasmic (Gpd1, P13707)

Metabolites:
Anteisoheptadecanoyl-CoA; Coenzyme A; DG(i-21:0/18:0/0:0); Dihydroxyacetone phosphate; Glycerol 3-phosphate; Hydrogen Ion; Isoheneicosanoyl-CoA; LPA(i-21:0/0:0); NAD; NADH; PA(i-21:0/18:0); Phosphate; Stearoyl-CoA; TG(i-21:0/18:0/a-17:0); Water

Description:
A triglyceride (TG, triacylglycerol, TAG, or triacylglyceride) is an ester derived from glycerol and three fatty acids. Triglycerides are the main constituents of body fat in humans and other animals, as well as vegetable fat. They are also present in the blood to enable the bidirectional transference of adipose fat and blood glucose from the liver, and are a major component of human skin oils (Wikipedia). De novo biosynthesis of triglycerides is also known as the phosphatidic acid pathway, and it is mainly associated with the liver and adipose tissue. All membrane-localized enzymes are coloured dark green in the image. First, dihydroxyacetone phosphate (or glycerone phosphate) from glycolysis is used by the cytosolic enzyme glycerol-3-phosphate dehydrogenase [NAD(+)] to synthesize sn-glycerol 3-phosphate. Second, the mitochondrial outer membrane enzyme glycerol-3-phosphate acyltransferase esterifies an acyl-group to the sn-1 position of sn-glycerol 3-phosphate to form 1-acyl-sn-glycerol 3-phosphate (lysophosphatidic acid or LPA). The next three steps are localized to the endoplasmic reticulum membrane. The enzyme 1-acyl-sn-glycerol-3-phosphate acyltransferase converts LPA into phosphatidic acid (1,2-diacyl-sn-glycerol 3-phosphate) by esterifying an acyl-group to the sn-2 position of the glycerol backbone. Next, magnesium-dependent phosphatidate phosphatase catalyzes the conversion of phosphatidic acid into diacylglycerol. Last, the enzyme diacylglycerol O-acyltransferase synthesizes triacylglycerol from diacylglycerol and a fatty acyl-CoA.

Pathway: De Novo Triacylglycerol Biosynthesis TG(i-21:0/18:0/a-17:0) (SMP0104066, PW105106)